One subsystem of Lactobacillus rhamnosus strain BPL15 (Tjmoutinho/Lactobacillus), a genome-scale metabolic model of Lacticaseibacillus rhamnosus: 15 reactions and 15 genes.
The model file names no subsystems; reactions are grouped by the subsystem or pathway that their identifiers have in BiGG, VMH, KEGG or MetaCyc, so a group may be only a fragment of its pathway.

1. 5-Amino-2-oxopentanoate:2-oxoglutarate aminotransferase, EC 2.6.1.9
   2-Oxoglutarate + L-histidinol-phosphate ⇌ L-Glutamate + imidazole acetol-phosphate  (cytosol)
   Genes: 47715__SBML_DOTwSBML_DOT__peg_._2299 or 47715__SBML_DOTwSBML_DOT__peg_._2310

2. N-Formyl-L-glutamate amidohydrolase, EC 3.5.1.68
   H2O + N-Formyl-L-glutamate ⇌ L-Glutamate + Formate  (cytosol)
   Genes: 47715__SBML_DOTwSBML_DOT__peg_._2178

3. N-Formimino-L-glutamate formiminohydrolase, EC 3.5.3.8
   L-Glutamate + Formamide → H2O + N-Formimino-L-glutamate  (cytosol)
   Genes: 47715__SBML_DOTwSBML_DOT__peg_._1965

4. 5-Formiminotetrahydrofolate:L-glutamate N-formiminotransferase, EC 2.1.2.5
   L-Glutamate + 5-Formiminotetrahydrofolate ⇌ Tetrahydrofolate + N-Formimino-L-glutamate  (cytosol)
   Genes: 47715__SBML_DOTwSBML_DOT__peg_._2101

5. N-Formyl-L-aspartate amidohydrolase, EC 3.5.1.15, 3.5.1.8
   H2O + N-Formyl-L-aspartate ⇌ L-Aspartate + Formate  (cytosol)
   Genes: 47715__SBML_DOTwSBML_DOT__peg_._990

6. 1-(5-phospho-D-ribosyl)-ATP:diphosphate phospho-alpha-D-ribosyl-transferase, EC 2.4.2.17
   ATP + PRPP → PPi + H+ + Phosphoribosyl-ATP  (cytosol)
   Genes: 47715__SBML_DOTwSBML_DOT__peg_._2300

7. Phosphoribosyl-ATP pyrophosphohydrolase, EC 3.6.1.31
   H2O + Phosphoribosyl-ATP → PPi + 2 H+ + Phosphoribosyl-AMP  (cytosol)
   Genes: (47715__SBML_DOTwSBML_DOT__peg_._2308 or 47715__SBML_DOTwSBML_DOT__peg_._2309) and 47715__SBML_DOTwSBML_DOT__peg_._2308

8. 1-(5-phospho-D-ribosyl)-AMP 1,6-hydrolase, EC 3.5.4.19
   H2O + Phosphoribosyl-AMP ⇌ phosphoribosylformiminoaicar-phosphate  (cytosol)
   Genes: (47715__SBML_DOTwSBML_DOT__peg_._2308 or 47715__SBML_DOTwSBML_DOT__peg_._2309) and 47715__SBML_DOTwSBML_DOT__peg_._2308

9. N-(5'-Phospho-D-ribosylformimino)-5-amino-1- (5''-phospho-D-ribosyl)-4-imidazolecarboxamide ketol-isomerase, EC 5.3.1.16
   H+ + phosphoribosylformiminoaicar-phosphate ⇌ phosphoribulosylformimino-AICAR-phosphate  (cytosol)
   Genes: 47715__SBML_DOTwSBML_DOT__peg_._2306

10. Imidazole-glycerol-3-phosphate synthase, EC 2.4.2.-, 4.1.3.-, 4.3.2.10
   L-Glutamine + phosphoribulosylformimino-AICAR-phosphate → L-Glutamate + 2 H+ + D-erythro-imidazol-glycerol-phosphate + AICAR  (cytosol)
   Genes: 47715__SBML_DOTwSBML_DOT__peg_._2307

11. D-erythro-1-(Imidazol-4-yl)glycerol 3-phosphate hydro-lyase, EC 4.2.1.19
   D-erythro-imidazol-glycerol-phosphate → H2O + imidazole acetol-phosphate  (cytosol)
   Genes: 47715__SBML_DOTwSBML_DOT__peg_._2304

12. L-Histidinol-phosphate phosphohydrolase, EC 3.1.3.15
   H2O + L-histidinol-phosphate → Phosphate + L-Histidinol  (cytosol)
   Genes: 47715__SBML_DOTwSBML_DOT__peg_._2520

13. L-Histidinol:NAD+ oxidoreductase, EC 1.1.1.23
   NAD + L-Histidinol ⇌ NADH + H+ + L-Histidinal  (cytosol)
   Genes: 47715__SBML_DOTwSBML_DOT__peg_._2302 or 47715__SBML_DOTwSBML_DOT__peg_._2302

14. L-Histidinal:NAD+ oxidoreductase, EC 1.1.1.23
   H2O + NAD + L-Histidinal → NADH + 2 H+ + L-Histidine  (cytosol)
   Genes: 47715__SBML_DOTwSBML_DOT__peg_._2302 or 47715__SBML_DOTwSBML_DOT__peg_._2302

15. beta-Alanyl-N(pai)-methyl-L-histidine hydrolase, EC 3.4.13.20, 3.4.13.5
   H2O + Anserine ⇌ beta-Alanine + 1-Methylhistidine  (cytosol)
   Genes: 47715__SBML_DOTwSBML_DOT__peg_._33

Genes: 47715__SBML_DOTwSBML_DOT__peg_._2299, 47715__SBML_DOTwSBML_DOT__peg_._2310, 47715__SBML_DOTwSBML_DOT__peg_._2300, 47715__SBML_DOTwSBML_DOT__peg_._2520, 47715__SBML_DOTwSBML_DOT__peg_._2302, 47715__SBML_DOTwSBML_DOT__peg_._2178, 47715__SBML_DOTwSBML_DOT__peg_._2308, 47715__SBML_DOTwSBML_DOT__peg_._2309, 47715__SBML_DOTwSBML_DOT__peg_._33, 47715__SBML_DOTwSBML_DOT__peg_._2306, 47715__SBML_DOTwSBML_DOT__peg_._990, 47715__SBML_DOTwSBML_DOT__peg_._2307, 47715__SBML_DOTwSBML_DOT__peg_._1965, 47715__SBML_DOTwSBML_DOT__peg_._2304, 47715__SBML_DOTwSBML_DOT__peg_._2101

Subsystem: Histidine metabolism